Reactions with no subsystem in Streptomyces bingchenggensis (strain BCW-1) (part 8 of 9)
Subsystem of Path2Models BMID000000140313, a genome-scale metabolic model of Streptomyces bingchenggensis (strain BCW-1). It holds 1067 reactions and 1223 genes.

816. MNXR19391_i, EC 2.3.1.49
   S-acetylphosphopantotheine(2-) + a [citrate-lyase] (thiol form) ⇌ D-pantetheine 4'-phosphate + a [citrate-lyase] (acetyl form)  (intracellular)

817. MNXR20227_i, EC 3.1.2.16
   6 H2O + a [citrate-lyase] (acetyl form) ⇌ 6 acetate + a [citrate-lyase] (thiol form)  (intracellular)

818. MNXR61935_i, EC 3.1.1.6
   H2O + 13-sophorosyloxydocosanoate 6',6''-diacetate ⇌ H(+) + acetate + 13-[O(2')-β-D-glucopyranosyl-β-D-glucopyranosyloxy]docosanoate O(6'')-acetate  (intracellular)
   Genes: MetaCyc_GHKA_9877_MONOMER

819. MNXR61934_i, EC 3.1.1.6
   H2O + 13-[O(2')-β-D-glucopyranosyl-β-D-glucopyranosyloxy]docosanoate O(6'')-acetate ⇌ H(+) + acetate + 13-[O(2')-β-D-glucopyranosyl-β-D-glucopyranosyloxy]docosanoate  (intracellular)
   Genes: MetaCyc_GHKA_9877_MONOMER

820. RXN-13889
   a sophorosyloxyfatty acid 6',6''-diacetate: + H2O ⇌ a sophorosyloxyfatty acid O(6'')-acetate: + acetate + H(+)  (intracellular)
   Genes: MetaCyc_GHKA_9877_MONOMER

821. RXN-13890
   a sophorosyloxyfatty acid O(6'')-acetate: + H2O ⇌ a sophorosyloxyfatty acid: + acetate + H(+)  (intracellular)
   Genes: MetaCyc_GHKA_9877_MONOMER

822. MNXR61848_i, EC 6.2.1.16
   diphosphate(3-) + AMP + acetoacetyl-CoA ⇌ CoA + acetoacetate + ATP  (intracellular)
   Genes: MetaCyc_GHKA_1993_MONOMER

823. 8-oxo-dGTP diphosphohydrolase (MNXR57617_i), EC 3.6.1.55
   H(+) + H2O + 8-oxo-dGTP ⇌ 2 H(+) + diphosphate(3-) + 8-oxo-dGMP  (intracellular)
   Genes: MetaCyc_GHKA_1764_MONOMER

824. MNXR20176_i, EC 6.3.4.15
   a biotinylated [BCCP monomer] + diphosphate(3-) + AMP ⇌ a [biotin-carboxyl-carrier protein monomer] + ATP + biotin  (intracellular)

825. MNXR9934_i, EC 3.5.4.25, 3.6.1.-, 3.6.1.19, 3.6.1.55, 3.6.1.56
   H2O + 8-oxo-GTP ⇌ H(+) + diphosphate(3-) + 8-oxo-GMP  (intracellular)

826. MNXR21397_i, EC 6.3.1.-
   H(+) + diphosphate(3-) + N-acetylmuramoyl-L-alanyl-D-isoglutaminyl-N-(β-D-asparaginyl)-L-lysyl-D-alanyl-D-alanine-diphosphoundecaprenyl-N-acetylglucosamine + AMP ⇌ N-acetylmuramoyl-L-alanyl-D-isoglutaminyl-N-(β-D-asparatyl)-L-lysyl-D-alanyl-D-alanine-diphosphoundecaprenyl-N-acetylglucosamine + NH4(+) + ATP  (intracellular)
   Genes: MetaCyc_GHKA_1595_MONOMER or MetaCyc_GHKA_2681_MONOMER or MetaCyc_GHKA_2685_MONOMER or MetaCyc_GHKA_9629_MONOMER

827. MNXR37072_i, EC 4.4.1.-
   H2O + cystine zwitterion ⇌ NH4(+) + pyruvate + 3-disulfanyl-L-alanine zwitterion  (intracellular)
   Genes: MetaCyc_GHKA_5373_MONOMER

828. MNXR21404_i
   H(+) + N-acetylmuramoyl-L-alanyl-D-glutamyl-L-lysyl-D-alanine-diphosphoundecaprenyl-N-acetylglucosamine + NH4(+) ⇌ H(+) + N-acetylmuramoyl-L-alanyl-D-isoglutaminyl-L-lysyl-D-alanyl-diphosphoundecaprenyl-N-acetylglucosamine + H2O  (intracellular)

829. MNXR21403_i, EC 6.3.1.12
   H(+) + N-acetylmuramoyl-L-alanyl-D-isoglutaminyl-N-(β-D-asparatyl)-L-lysyl-D-alanine-diphosphoundecaprenyl-N-acetylglucosamine + ADP + phosphate ⇌ N-acetylmuramoyl-L-alanyl-D-isoglutaminyl-L-lysyl-D-alanyl-diphosphoundecaprenyl-N-acetylglucosamine + ATP + D-aspartate(1-)  (intracellular)

830. MNXR24226_i
   H(+) + NH4(+) ⇌ NH4(+)  (intracellular)

831. MNXR37222_i, EC 2.5.1.61
   4 H(+) + H2O + 4 porphobilinogen(1-) ⇌ 4 H(+) + 4 NH4(+) + hydroxymethylbilane  (intracellular)
   Genes: MetaCyc_GHKA_2867_MONOMER or MetaCyc_GHKA_6068_MONOMER

832. MNXR32575_i, EC 4.2.1.75
   H2O + uroporphyrinogen III(8-) ⇌ hydroxymethylbilane  (intracellular)
   Genes: MetaCyc_GHKA_6069_MONOMER or MetaCyc_GHKA_6617_MONOMER

833. MNXR61613_i, EC 2.7.3.9
   pyruvate + 3'-phospho-L-histidine ⇌ a [protein]-L-histidine + phosphoenolpyruvate  (intracellular)
   Genes: MetaCyc_GHKA_1991_MONOMER

834. MNXR19579_i, EC 2.7.13.3
   H(+) + a protein N-phospho-L-histidine + ADP ⇌ ATP + a [protein]-L-histidine  (intracellular)
   Genes: MetaCyc_GHKA_406_MONOMER or MetaCyc_GHKA_616_MONOMER or MetaCyc_GHKA_1022_MONOMER or MetaCyc_GHKA_1404_MONOMER or MetaCyc_GHKA_1649_MONOMER or MetaCyc_GHKA_2082_MONOMER or MetaCyc_GHKA_2241_MONOMER or MetaCyc_GHKA_2817_MONOMER or MetaCyc_GHKA_2818_MONOMER or MetaCyc_GHKA_3436_MONOMER or MetaCyc_GHKA_3496_MONOMER or MetaCyc_GHKA_3702_MONOMER or MetaCyc_GHKA_3848_MONOMER or MetaCyc_GHKA_4504_MONOMER or MetaCyc_GHKA_4887_MONOMER or MetaCyc_GHKA_5148_MONOMER or MetaCyc_GHKA_5615_MONOMER or MetaCyc_GHKA_5839_MONOMER or MetaCyc_GHKA_6636_MONOMER or MetaCyc_GHKA_6832_MONOMER or MetaCyc_GHKA_6835_MONOMER or MetaCyc_GHKA_7308_MONOMER or MetaCyc_GHKA_7404_MONOMER

835. MNXR22557_i
   pyruvate + hydroxylamine ⇌ H2O + pyruvate oxime  (intracellular)

836. MNXR63945_i, EC 3.1.7.2
   H(+) + diphosphate(3-) + GTP ⇌ H(+) + guanosine 3'-diphosphate 5'-triphosphate + H2O  (intracellular)
   Genes: MetaCyc_GHKA_2395_MONOMER

837. MNXR24126_i
   diphosphate(3-) + AMP + a tRNA 2-thiouridine34 + a [TusE sulfur carrier protein]-L-cysteine ⇌ a tRNA uridine34 + a [TusE sulfur carrier protein]-S-sulfanylcysteine + ATP  (intracellular)
   Genes: MetaCyc_GHKA_3619_MONOMER

838. MNXR62640_i, EC 2.5.1.3
   2 H(+) + 2-Methyl-4-amino-5-hydroxymethylpyrimidine diphosphate + 2-(2-carboxy-4-methylthiazol-5-yl)ethyl phosphate ⇌ diphosphate(3-) + CO(2) + thiamine(1+) monophosphate(2-)  (intracellular)
   Genes: MetaCyc_GHKA_7936_MONOMER

839. 2-Oxoglutarate carboxy-lyase (MNXR4004_i), EC 4.1.1.71
   H(+) + 2-oxoglutarate ⇌ CO(2) + 4-oxobutanoate  (intracellular)
   Genes: MetaCyc_GHKA_3906_MONOMER

840. R03758 (MNXR731_i), EC 1.1.1.103
   2 H(+) + L-2-amino-3-oxobutanoate ⇌ ammonioacetone + CO(2)  (intracellular)

841. MNXR63992_i, EC 2.3.1.-
   8 CoA + 8 CO(2) + octaketide ⇌ a polyketide synthase containing an [acp] domain + 8 malonyl-CoA  (intracellular)

842. MNXR19386_i, EC 2.3.1.180
   CoA + CO(2) + an acetoacetyl-[acp] ⇌ acetyl-CoA(4-) + a malonyl-[acp]  (intracellular)
   Genes: MetaCyc_GHKA_824_MONOMER or MetaCyc_GHKA_1031_MONOMER or MetaCyc_GHKA_1379_MONOMER or MetaCyc_GHKA_1949_MONOMER or MetaCyc_GHKA_2608_MONOMER or MetaCyc_GHKA_2777_MONOMER or MetaCyc_GHKA_3129_MONOMER or MetaCyc_GHKA_3190_MONOMER or MetaCyc_GHKA_3970_MONOMER or MetaCyc_GHKA_6810_MONOMER or MetaCyc_GHKA_6811_MONOMER or MetaCyc_GHKA_6813_MONOMER or MetaCyc_GHKA_6814_MONOMER or MetaCyc_GHKA_7788_MONOMER or MetaCyc_GHKA_9344_MONOMER

843. acetyl-CoA:phosphinothricin N-acetyltransferase (MNXR8812_i), EC 2.3.1.183
   H(+) + CoA + N-acetylphosphinatothricinate(2-) ⇌ acetyl-CoA(4-) + phosphinothricin(1-)  (intracellular)
   Genes: MetaCyc_GHKA_9095_MONOMER

844. MNXR63219_i
   H(+) + a 2(R)-hydroperoxy fatty acid ⇌ CO(2) + H2O + fatty aldehyde  (intracellular)

845. MNXR62871_i, EC 4.1.1.-
   H(+) + 3-oxo monocarboxylic acid ⇌ CO(2) + methyl ketone  (intracellular)

846. MNXR63392_i, EC 2.5.1.-
   Dimethylallyl diphosphate + 3-methyl-1-(2,4,6-trihydroxyphenyl)butan-1-one ⇌ H(+) + 4-prenylphlorisovalerophenone + diphosphate(3-)  (intracellular)
   Genes: MetaCyc_GHKA_6130_MONOMER

847. MNXR63391_i, EC 2.5.1.-
   diphosphate(3-) + diprenylphlorisovalerophenone ⇌ 4-prenylphlorisovalerophenone + Dimethylallyl diphosphate  (intracellular)
   Genes: MetaCyc_GHKA_6130_MONOMER

848. MNXR63394_i, EC 2.5.1.-
   diphosphate(3-) + diprenylphlorisobutyrophenone ⇌ 4-prenylphlorisobutyrophenone + Dimethylallyl diphosphate  (intracellular)
   Genes: MetaCyc_GHKA_6130_MONOMER

849. MNXR63935_i, EC 2.5.1.75
   Dimethylallyl diphosphate + polynucleotide ⇌ diphosphate(3-) + a tRNA containing N6-dimethylallyladenosine  (intracellular)
   Genes: MetaCyc_GHKA_3336_MONOMER

850. diphosphate phosphohydrolase (MNXR4373_i), EC 3.6.1.1
   H(+) + 2 phosphate ⇌ diphosphate(3-) + H2O  (intracellular)
   Genes: MetaCyc_GHKA_5970_MONOMER or MetaCyc_GHKA_7845_MONOMER

851. MNXR55232_i
   2-Amino-4-hydroxy-6-hydroxymethyl-7,8-dihydropteridine diphosphate + 4-(β-D-ribofuranosyl)aminobenzene-5'-phosphate ⇌ 2 H(+) + diphosphate(3-) + 7,8-H2pterin-6-yl-methyl-4-(β-D-ribofuranosyl)aminobenzene 5'-phosphate  (intracellular)
   Genes: MetaCyc_GHKA_4113_MONOMER or MetaCyc_GHKA_5981_MONOMER

852. MNXR63196_i, EC 6.3.4.19
   2 H(+) + diphosphate(3-) + AMP + a [tRNAIle2]-2-lysidine34 ⇌ a [tRNAIle2]-cytidine34 + ATP + L-lysinium(1+)  (intracellular)
   Genes: MetaCyc_GHKA_5973_MONOMER

853. MNXR5047_i, EC 3.1.3.2
   H2O + thiamine(1+) monophosphate(2-) ⇌ thiamine(1+) + phosphate  (intracellular)
   Genes: MetaCyc_GHKA_7702_MONOMER

854. MNXR57101_i, EC 2.7.6.2
   H(+) + AMP + Thiamine diphosphate ⇌ ATP + thiamine(1+)  (intracellular)

855. MNXR63154_i, EC 1.14.14.-
   H(+) + H2O + an oxidized flavin + N-(2-methylpropyl)hydroxylamine ⇌ reduced flavin + 2-methylpropanaminium + dioxygen  (intracellular)
   Genes: MetaCyc_GHKA_7730_MONOMER

856. MNXR24262_i, EC 1.1.3.-
   (R)-2-hydroxyglutarate + dioxygen ⇌ 2-oxoglutarate + hydrogen peroxide  (intracellular)
   Genes: MetaCyc_GHKA_5827_MONOMER

857. MNXR37809_i, EC 1.13.11.11, 1.13.11.52
   2 H(+) + dioxygen + L-tryptophan zwitterion ⇌ N-formylkynurenine  (intracellular)
   Genes: MetaCyc_GHKA_213_MONOMER or MetaCyc_GHKA_5721_MONOMER

858. MNXR37815_i, EC 2.1.1.151
   H(+) + S-adenosyl-L-homocysteine + cobalt-precorrin-3 ⇌ S-adenosyl-L-methionine + cobalt-precorrin-2  (intracellular)

859. MNXR24845_i, EC 2.1.1.33
   S-adenosyl-L-homocysteine + N7-methylguanine46 in tRNA ⇌ guanine46 in tRNA + S-adenosyl-L-methionine  (intracellular)
   Genes: MetaCyc_GHKA_5826_MONOMER

860. MNXR1632_i, EC 2.1.1.64
   H(+) + S-adenosyl-L-homocysteine + ubiquinol-8 ⇌ S-adenosyl-L-methionine + 3-demethylubiquinol-8  (intracellular)
   Genes: MetaCyc_GHKA_81_MONOMER or MetaCyc_GHKA_901_MONOMER or MetaCyc_GHKA_7653_MONOMER

861. MNXR54908_i
   H(+) + (S)-lactate + GTP ⇌ H(+) + (2S)-2-phospholactate + GDP(2-)  (intracellular)

862. Itaconate:CoA ligase (GDP-forming) (MNXR55661_i), EC 6.2.1.4
   H(+) + CoA + itaconate(2-) + GTP ⇌ itaconyl-CoA(5-) + GDP(2-) + phosphate  (intracellular)
   Genes: MetaCyc_GHKA_2725_MONOMER or MetaCyc_GHKA_2726_MONOMER or MetaCyc_GHKA_4788_MONOMER or MetaCyc_GHKA_4789_MONOMER

863. MNXR55552_i, EC 2.7.6.5
   H(+) + guanosine 3',5'-bis(diphosphate) + AMP ⇌ ATP + GDP(2-)  (intracellular)
   Genes: MetaCyc_GHKA_2395_MONOMER

864. MNXR62520_i, EC 2.4.1.270
   H(+) + 2-O-(alpha-D-glucopyranosyl)-3-O-phospho-D-glycerate + GDP-alpha-D-mannose ⇌ H(+) + GDP(2-) + 2-[2-O-(α-D-mannopyranosyl)-α-D-glucopyranosyl]-3-phospho-D-glycerate  (intracellular)

865. MNXR37496_i, EC 3.1.3.-
   H2O + 2-[2-O-(α-D-mannopyranosyl)-α-D-glucopyranosyl]-3-phospho-D-glycerate ⇌ 2-[2-O-(α-D-mannopyranosyl)-α-D-glucopyranosyl]-D-glycerate + phosphate  (intracellular)

866. MNXR61575_i, EC 2.4.1.36
   H(+) + alpha-D-glucose 6-phosphate(2-) + GDP-D-glucose ⇌ H(+) + GDP(2-) + alpha,alpha-trehalose 6-phosphate(2-)  (intracellular)

867. MNXR63988_i, EC 1.17.4.-
   H2O + dGDP + an oxidized NrdH glutaredoxin-like protein ⇌ GDP(2-) + a reduced NrdH glutaredoxin-like protein  (intracellular)

868. MNXR63987_i, EC 1.17.4.-
   H2O + dADP + an oxidized NrdH glutaredoxin-like protein ⇌ ADP + a reduced NrdH glutaredoxin-like protein  (intracellular)

869. MNXR62119_i, EC 1.17.4.-
   CDP + an oxidized NrdH glutaredoxin-like protein ⇌ H2O + dCDP + a reduced NrdH glutaredoxin-like protein  (intracellular)

870. MNXR63986_i, EC 1.17.4.-
   UDP + a reduced NrdH glutaredoxin-like protein ⇌ H2O + dUDP + an oxidized NrdH glutaredoxin-like protein  (intracellular)

871. RXN-14063
   adenosylcobinamide + GTP ⇌ adenosylcobinamide phosphate(1-) + GDP(2-) + H(+)  (intracellular)
   Genes: MetaCyc_GHKA_7875_MONOMER

872. MNXR61609_i, EC 2.7.1.156
   H(+) + a purine diphosphate + adenosylcobinamide phosphate(1-) ⇌ a purine triphosphate + adenosylcobinamide  (intracellular)
   Genes: MetaCyc_GHKA_7875_MONOMER

873. MNXR22870_i, EC 2.4.1.-
   H(+) + alpha,alpha-trehalose 6-phosphate(2-) + ADP ⇌ alpha-D-glucose 6-phosphate(2-) + ADP-D-glucose  (intracellular)

874. MNXR36807_i, EC 2.6.1.50
   1-ammonio-1-deoxy-scyllo-inositol + 2-oxoglutaramate ⇌ L-glutamine zwitterion + 2D-2,3,5/4,6-pentahydroxycyclohexanone  (intracellular)

875. 2-Methylpropanoyl-CoA CoA-carbonylmutase (MNXR8579_i), EC 5.4.99.13
   isobutyryl-CoA ⇌ butanoyl-CoA  (intracellular)
   Genes: MetaCyc_GHKA_4797_MONOMER

876. Glycerophosphodiester glycerophosphohydrolase (MNXR59196_i), EC 3.1.4.46
   H2O + glycerol 1-phosphodiester ⇌ H(+) + sn-glycerol 3-phosphate(2-) + a primary alcohol  (intracellular)
   Genes: MetaCyc_GHKA_1105_MONOMER or MetaCyc_GHKA_2038_MONOMER or MetaCyc_GHKA_2472_MONOMER or MetaCyc_GHKA_3453_MONOMER or MetaCyc_GHKA_5313_MONOMER or MetaCyc_GHKA_7754_MONOMER or MetaCyc_GHKA_8092_MONOMER

877. phosphate-monoester phosphohydrolase (MNXR56440_i), EC 3.1.3.1, 3.1.3.2
   a primary alcohol + phosphate ⇌ phosphate monoester (0) + H2O  (intracellular)
   Genes: MetaCyc_GHKA_7737_MONOMER or MetaCyc_GHKA_7702_MONOMER

878. MNXR63856_i
   sn-glycerol 1-phosphate(2-) + a diacylglycerol prolipoprotein ⇌ a prolipoprotein + sn-glycerol 3-phosphate(2-)  (intracellular)
   Genes: MetaCyc_GHKA_8022_MONOMER

879. MNXR61707_i, EC 3.2.1.40
   A + alpha-L-rhamnopyranose ⇌ an α L-rhamnoside + H2O  (intracellular)
   Genes: MetaCyc_GHKA_3018_MONOMER or MetaCyc_GHKA_9683_MONOMER

880. MNXR61702_i, EC 3.2.1.24
   A + alpha-D-mannose ⇌ H2O + alpha-D-mannoside  (intracellular)
   Genes: MetaCyc_GHKA_834_MONOMER or MetaCyc_GHKA_1305_MONOMER or MetaCyc_GHKA_2995_MONOMER or MetaCyc_GHKA_9470_MONOMER

881. MNXR61711_i, EC 3.2.1.50
   A + N-acetyl-α-D-glucosamine ⇌ H2O + N-acetyl-alpha-D-glucosaminide  (intracellular)
   Genes: MetaCyc_GHKA_2711_MONOMER or MetaCyc_GHKA_7819_MONOMER

882. MNXR22800_i
   2 a biotinylated [BCCP monomer] ⇌ a biotinylated [BCCP dimer]  (intracellular)

883. MNXR63976_i, EC 3.2.1.86
   H2O + methyl β-D-glucoside 6-phosphate ⇌ methanol + beta-D-glucose 6-phosphate(2-)  (intracellular)
   Genes: MetaCyc_GHKA_2143_MONOMER

884. MNXR61839_i, EC 3.2.1.86
   H2O + 6-phosphonato-beta-D-glucosyl-(1->4)-D-glucose(2-) ⇌ beta-D-glucose + beta-D-glucose 6-phosphate(2-)  (intracellular)
   Genes: MetaCyc_GHKA_2143_MONOMER

885. 3-Ketolactose galactohydrolase (MNXR59713_i), EC 3.2.1.23
   H2O + 3'-ketolactose ⇌ beta-D-glucose + 3-keto-beta-D-galactose  (intracellular)
   Genes: MetaCyc_GHKA_246_MONOMER or MetaCyc_GHKA_1666_MONOMER or MetaCyc_GHKA_1883_MONOMER or MetaCyc_GHKA_2202_MONOMER or MetaCyc_GHKA_2289_MONOMER or MetaCyc_GHKA_2704_MONOMER or MetaCyc_GHKA_2705_MONOMER or MetaCyc_GHKA_3438_MONOMER or MetaCyc_GHKA_6490_MONOMER or MetaCyc_GHKA_8710_MONOMER or MetaCyc_GHKA_8719_MONOMER or MetaCyc_GHKA_9771_MONOMER or MetaCyc_GHKA_9875_MONOMER or MetaCyc_GHKA_10000_MONOMER or MetaCyc_GHKA_10003_MONOMER or MetaCyc_GHKA_10041_MONOMER or MetaCyc_GHKA_10056_MONOMER

886. MNXR61892_i, EC 3.2.1.108, 3.2.1.23
   H2O + alpha-lactose ⇌ beta-D-glucose + beta-D-galactose  (intracellular)
   Genes: MetaCyc_GHKA_246_MONOMER or MetaCyc_GHKA_1666_MONOMER or MetaCyc_GHKA_1883_MONOMER or MetaCyc_GHKA_2202_MONOMER or MetaCyc_GHKA_2289_MONOMER or MetaCyc_GHKA_2704_MONOMER or MetaCyc_GHKA_2705_MONOMER or MetaCyc_GHKA_3438_MONOMER or MetaCyc_GHKA_6490_MONOMER or MetaCyc_GHKA_8710_MONOMER or MetaCyc_GHKA_8719_MONOMER or MetaCyc_GHKA_9771_MONOMER or MetaCyc_GHKA_9875_MONOMER or MetaCyc_GHKA_10000_MONOMER or MetaCyc_GHKA_10003_MONOMER or MetaCyc_GHKA_10041_MONOMER or MetaCyc_GHKA_10056_MONOMER

887. MNXR19767_i, EC 3.2.1.39
   H2O + a 1,3-β-D-glucan ⇌ beta-D-glucose + a 1,3-β-D-glucan  (intracellular)
   Genes: MetaCyc_GHKA_2294_MONOMER

888. MNXR20123_i, EC 3.2.1.22
   H2O + beta-melibiose ⇌ beta-D-glucose + alpha-D-galactose  (intracellular)
   Genes: MetaCyc_GHKA_1331_MONOMER or MetaCyc_GHKA_2023_MONOMER or MetaCyc_GHKA_2102_MONOMER or MetaCyc_GHKA_2209_MONOMER or MetaCyc_GHKA_2591_MONOMER or MetaCyc_GHKA_7415_MONOMER or MetaCyc_GHKA_9860_MONOMER

889. MNXR19557_i, EC 2.7.1.63
   beta-D-glucose + long chain polyphosphate ⇌ beta-D-glucose 6-phosphate(2-) + long chain polyphosphate  (intracellular)
   Genes: MetaCyc_GHKA_4182_MONOMER

890. MNXR20651_i, EC 2.7.4.1
   ATP + long chain polyphosphate ⇌ long chain polyphosphate + ADP  (intracellular)
   Genes: MetaCyc_GHKA_5047_MONOMER

891. MNXR63104_i, EC 3.2.1.21
   H2O + neolinustatin ⇌ beta-D-glucose + lotaustralin  (intracellular)
   Genes: MetaCyc_GHKA_279_MONOMER or MetaCyc_GHKA_587_MONOMER or MetaCyc_GHKA_2710_MONOMER or MetaCyc_GHKA_6958_MONOMER or MetaCyc_GHKA_7524_MONOMER or MetaCyc_GHKA_9458_MONOMER

892. MNXR23025_i, EC 3.2.1.21
   H2O + cis-beta-D-glucosyl-2-hydroxycinnamate ⇌ beta-D-glucose + cis-2-coumarate  (intracellular)
   Genes: MetaCyc_GHKA_279_MONOMER or MetaCyc_GHKA_587_MONOMER or MetaCyc_GHKA_2710_MONOMER or MetaCyc_GHKA_6958_MONOMER or MetaCyc_GHKA_7524_MONOMER or MetaCyc_GHKA_9458_MONOMER

893. MNXR63102_i, EC 3.2.1.21
   H2O + (R)-4-hydroxymandelonitrile beta-D-glucoside ⇌ beta-D-glucose + hydrogen cyanide + 4-hydroxybenzaldehyde  (intracellular)
   Genes: MetaCyc_GHKA_279_MONOMER or MetaCyc_GHKA_587_MONOMER or MetaCyc_GHKA_2710_MONOMER or MetaCyc_GHKA_6958_MONOMER or MetaCyc_GHKA_7524_MONOMER or MetaCyc_GHKA_9458_MONOMER

894. MNXR63103_i, EC 3.2.1.21
   H2O + linustatin ⇌ beta-D-glucose + linamarin  (intracellular)
   Genes: MetaCyc_GHKA_279_MONOMER or MetaCyc_GHKA_587_MONOMER or MetaCyc_GHKA_2710_MONOMER or MetaCyc_GHKA_6958_MONOMER or MetaCyc_GHKA_7524_MONOMER or MetaCyc_GHKA_9458_MONOMER

895. MNXR49061_i, EC 3.2.1.21
   beta-D-glucose + a non glucosylated glucose acceptor ⇌ beta-D-glucoside + H2O  (intracellular)
   Genes: MetaCyc_GHKA_279_MONOMER or MetaCyc_GHKA_587_MONOMER or MetaCyc_GHKA_2710_MONOMER or MetaCyc_GHKA_6958_MONOMER or MetaCyc_GHKA_7524_MONOMER or MetaCyc_GHKA_9458_MONOMER

896. MNXR8754_i, EC 5.1.3.3, 5.1.3.-
   beta-D-galactose ⇌ alpha-D-galactose  (intracellular)
   Genes: MetaCyc_GHKA_7507_MONOMER

897. MNXR21524_i, EC 3.2.1.22
   stachyose + H2O ⇌ alpha-D-galactose + raffinose  (intracellular)
   Genes: MetaCyc_GHKA_1331_MONOMER or MetaCyc_GHKA_2023_MONOMER or MetaCyc_GHKA_2102_MONOMER or MetaCyc_GHKA_2209_MONOMER or MetaCyc_GHKA_2591_MONOMER or MetaCyc_GHKA_7415_MONOMER or MetaCyc_GHKA_9860_MONOMER

898. MNXR6513_i, EC 3.2.1.-, 3.2.1.22
   H2O + raffinose ⇌ sucrose + alpha-D-galactose  (intracellular)
   Genes: MetaCyc_GHKA_1331_MONOMER or MetaCyc_GHKA_2023_MONOMER or MetaCyc_GHKA_2102_MONOMER or MetaCyc_GHKA_2591_MONOMER or MetaCyc_GHKA_7415_MONOMER or MetaCyc_GHKA_9860_MONOMER

899. MNXR20373_i, EC 2.7.1.6
   H(+) + alpha-D-galactose 1-phosphate(2-) + ADP ⇌ ATP + alpha-D-galactose  (intracellular)
   Genes: MetaCyc_GHKA_4385_MONOMER

900. MNXR22117_i, EC 3.2.1.23
   H2O + XLXG xyloglucan oligosaccharide ⇌ beta-D-galactose + XXXG xyloglucan oligosaccharide  (intracellular)
   Genes: MetaCyc_GHKA_246_MONOMER or MetaCyc_GHKA_1666_MONOMER or MetaCyc_GHKA_1883_MONOMER or MetaCyc_GHKA_2202_MONOMER or MetaCyc_GHKA_2289_MONOMER or MetaCyc_GHKA_2704_MONOMER or MetaCyc_GHKA_2705_MONOMER or MetaCyc_GHKA_3438_MONOMER or MetaCyc_GHKA_6490_MONOMER or MetaCyc_GHKA_8710_MONOMER or MetaCyc_GHKA_8719_MONOMER or MetaCyc_GHKA_9771_MONOMER or MetaCyc_GHKA_9875_MONOMER or MetaCyc_GHKA_10000_MONOMER or MetaCyc_GHKA_10003_MONOMER or MetaCyc_GHKA_10041_MONOMER or MetaCyc_GHKA_10056_MONOMER

901. MNXR22118_i, EC 3.2.1.23
   2 H2O + XLLG xyloglucan oligosaccharide ⇌ 2 beta-D-galactose + XXXG xyloglucan oligosaccharide  (intracellular)
   Genes: MetaCyc_GHKA_246_MONOMER or MetaCyc_GHKA_1666_MONOMER or MetaCyc_GHKA_1883_MONOMER or MetaCyc_GHKA_2202_MONOMER or MetaCyc_GHKA_2289_MONOMER or MetaCyc_GHKA_2704_MONOMER or MetaCyc_GHKA_2705_MONOMER or MetaCyc_GHKA_3438_MONOMER or MetaCyc_GHKA_6490_MONOMER or MetaCyc_GHKA_8710_MONOMER or MetaCyc_GHKA_8719_MONOMER or MetaCyc_GHKA_9771_MONOMER or MetaCyc_GHKA_9875_MONOMER or MetaCyc_GHKA_10000_MONOMER or MetaCyc_GHKA_10003_MONOMER or MetaCyc_GHKA_10041_MONOMER or MetaCyc_GHKA_10056_MONOMER

902. MNXR22116_i, EC 3.2.1.23
   H2O + XXLG xyloglucan oligosaccharide ⇌ beta-D-galactose + XXXG xyloglucan oligosaccharide  (intracellular)
   Genes: MetaCyc_GHKA_246_MONOMER or MetaCyc_GHKA_1666_MONOMER or MetaCyc_GHKA_1883_MONOMER or MetaCyc_GHKA_2202_MONOMER or MetaCyc_GHKA_2289_MONOMER or MetaCyc_GHKA_2704_MONOMER or MetaCyc_GHKA_2705_MONOMER or MetaCyc_GHKA_3438_MONOMER or MetaCyc_GHKA_6490_MONOMER or MetaCyc_GHKA_8710_MONOMER or MetaCyc_GHKA_8719_MONOMER or MetaCyc_GHKA_9771_MONOMER or MetaCyc_GHKA_9875_MONOMER or MetaCyc_GHKA_10000_MONOMER or MetaCyc_GHKA_10003_MONOMER or MetaCyc_GHKA_10041_MONOMER or MetaCyc_GHKA_10056_MONOMER

903. MNXR61701_i, EC 3.2.1.23
   H2O + a beta-D-galactoside ⇌ beta-D-galactose + a non galactosylated galactose acceptor  (intracellular)
   Genes: MetaCyc_GHKA_246_MONOMER or MetaCyc_GHKA_1666_MONOMER or MetaCyc_GHKA_1883_MONOMER or MetaCyc_GHKA_2202_MONOMER or MetaCyc_GHKA_2289_MONOMER or MetaCyc_GHKA_2704_MONOMER or MetaCyc_GHKA_2705_MONOMER or MetaCyc_GHKA_3438_MONOMER or MetaCyc_GHKA_6490_MONOMER or MetaCyc_GHKA_8710_MONOMER or MetaCyc_GHKA_8719_MONOMER or MetaCyc_GHKA_9771_MONOMER or MetaCyc_GHKA_9875_MONOMER or MetaCyc_GHKA_10000_MONOMER or MetaCyc_GHKA_10003_MONOMER or MetaCyc_GHKA_10041_MONOMER or MetaCyc_GHKA_10056_MONOMER

904. MNXR37225_i, EC 3.1.1.11
   H2O + a pectin ⇌ methanol + a pectate  (intracellular)
   Genes: MetaCyc_GHKA_1709_MONOMER or MetaCyc_GHKA_2176_MONOMER or MetaCyc_GHKA_8191_MONOMER

905. MNXR20019_i, EC 4.2.2.2
   a pectate ⇌ a pectate + a pectate oligosaccharide with 4-(4-deoxy-α-D-galact-4-enuronosyl)-D-galacturonate end  (intracellular)
   Genes: MetaCyc_GHKA_550_MONOMER or MetaCyc_GHKA_1852_MONOMER or MetaCyc_GHKA_7499_MONOMER or MetaCyc_GHKA_8187_MONOMER or MetaCyc_GHKA_8191_MONOMER or MetaCyc_GHKA_8194_MONOMER

906. MNXR22497_i, EC 3.1.1.11
   methanol + a homogalacturonan ⇌ methylesterified 1,4-α-D-galacturonosyl + H2O  (intracellular)
   Genes: MetaCyc_GHKA_2176_MONOMER or MetaCyc_GHKA_8191_MONOMER

907. MNXR21002_i, EC 3.1.1.1
   H(+) + methanol + indole-3-acetate ⇌ methyl indole-3-acetate + H2O  (intracellular)
   Genes: MetaCyc_GHKA_7322_MONOMER or MetaCyc_GHKA_7454_MONOMER or MetaCyc_GHKA_7710_MONOMER or MetaCyc_GHKA_8768_MONOMER or MetaCyc_GHKA_9274_MONOMER

908. MNXR62209_i, EC 3.1.1.1
   H2O + methyl (-)-jasmonate ⇌ H(+) + methanol + jasmonate  (intracellular)
   Genes: MetaCyc_GHKA_7322_MONOMER or MetaCyc_GHKA_7454_MONOMER or MetaCyc_GHKA_7710_MONOMER or MetaCyc_GHKA_8768_MONOMER or MetaCyc_GHKA_9274_MONOMER

909. MNXR24752_i, EC 3.1.1.1
   H(+) + methanol + salicylate ⇌ methyl salicylate + H2O  (intracellular)
   Genes: MetaCyc_GHKA_7322_MONOMER or MetaCyc_GHKA_7454_MONOMER or MetaCyc_GHKA_7710_MONOMER or MetaCyc_GHKA_8768_MONOMER or MetaCyc_GHKA_9274_MONOMER

910. citrate hydroxymutase (MNXR30608_i), EC 4.2.1.3
   isocitrate(3-) ⇌ citrate  (intracellular)
   Genes: SBI_03189

911. 3-isopropylmalate dehydratase (MNXR6217_i), EC 4.2.1.33
   (2S)-2-isopropylmalate(2-) ⇌ (2R,3S)-3-isopropylmalate(2-)  (intracellular)
   Genes: SBI_03511 or SBI_03510 or MetaCyc_GHKA_3527_MONOMER or MetaCyc_GHKA_3528_MONOMER

912. MNXR24087_i, EC 3.1.3.-
   H2O + a protein L-serine phosphate ⇌ a [protein]-L-serine + phosphate  (intracellular)
   Genes: MetaCyc_GHKA_5665_MONOMER

913. RXN-14006
   S-methyl-5-thio-D-ribulose 1-phosphate(2-) ⇌ 1-methylthio-xylulose 5-phosphate: C6H11O7PS  (intracellular)

914. MNXR20547_i, EC 1.5.99.11
   5-methyl-5,6,7,8-tetrahydromethanopterin + an oxidized factor F420 ⇌ a reduced cofactor F420 + 5,10-methylenetetrahydromethanopterin(3-)  (intracellular)
   Genes: MetaCyc_GHKA_2172_MONOMER or MetaCyc_GHKA_2897_MONOMER or MetaCyc_GHKA_3040_MONOMER

915. MNXR19297_i, EC 1.5.99.9
   H(+) + an oxidized factor F420 + 5,10-methylenetetrahydromethanopterin(3-) ⇌ a reduced cofactor F420 + 5,10-(methanylylidene)tetrahydromethanopterin(2-)  (intracellular)

916. beta-Lactamhydrolase (MNXR37040_i), EC 3.5.2.6
   beta-lactam + H2O ⇌ a substituted β-amino acid  (intracellular)
   Genes: MetaCyc_GHKA_1831_MONOMER or MetaCyc_GHKA_2242_MONOMER or MetaCyc_GHKA_2683_MONOMER or MetaCyc_GHKA_5003_MONOMER or MetaCyc_GHKA_5190_MONOMER or MetaCyc_GHKA_5384_MONOMER or MetaCyc_GHKA_6295_MONOMER or MetaCyc_GHKA_6297_MONOMER or MetaCyc_GHKA_6338_MONOMER or MetaCyc_GHKA_6836_MONOMER or MetaCyc_GHKA_7535_MONOMER or MetaCyc_GHKA_7711_MONOMER or MetaCyc_GHKA_7746_MONOMER or MetaCyc_GHKA_8034_MONOMER or MetaCyc_GHKA_8352_MONOMER or MetaCyc_GHKA_9410_MONOMER or MetaCyc_GHKA_9589_MONOMER or MetaCyc_GHKA_10100_MONOMER

917. MNXR21736_i, EC 1.11.1.19
   4 H(+) + phthalate(2-) + 2,2'-disulfonyl azobenzene + 3-[(4-amino-6-chloro-1,3,5-triazin-2-yl)amino]benzenesulfonate ⇌ Reactive Blue 5 + hydrogen peroxide  (intracellular)
   Genes: MetaCyc_GHKA_5326_MONOMER or MetaCyc_GHKA_5517_MONOMER

918. MNXR24206_i, EC 2.7.7.-
   an insertion sequence element IS30 ⇌ an insertion sequence IS30 with integrated transposon  (intracellular)
   Genes: MetaCyc_GHKA_16_MONOMER or MetaCyc_GHKA_23_MONOMER or MetaCyc_GHKA_25_MONOMER or MetaCyc_GHKA_31_MONOMER or MetaCyc_GHKA_66_MONOMER or MetaCyc_GHKA_562_MONOMER or MetaCyc_GHKA_1158_MONOMER or MetaCyc_GHKA_1163_MONOMER or MetaCyc_GHKA_1221_MONOMER or MetaCyc_GHKA_1238_MONOMER or MetaCyc_GHKA_1246_MONOMER or MetaCyc_GHKA_1253_MONOMER or MetaCyc_GHKA_1284_MONOMER or MetaCyc_GHKA_1318_MONOMER or MetaCyc_GHKA_1376_MONOMER or MetaCyc_GHKA_1448_MONOMER or MetaCyc_GHKA_1499_MONOMER or MetaCyc_GHKA_1553_MONOMER or MetaCyc_GHKA_1619_MONOMER or MetaCyc_GHKA_3670_MONOMER or MetaCyc_GHKA_3998_MONOMER or MetaCyc_GHKA_5389_MONOMER or MetaCyc_GHKA_7441_MONOMER or MetaCyc_GHKA_7538_MONOMER or MetaCyc_GHKA_7579_MONOMER or MetaCyc_GHKA_7620_MONOMER or MetaCyc_GHKA_8606_MONOMER or MetaCyc_GHKA_8608_MONOMER or MetaCyc_GHKA_8679_MONOMER or MetaCyc_GHKA_8707_MONOMER or MetaCyc_GHKA_8776_MONOMER or MetaCyc_GHKA_8794_MONOMER or MetaCyc_GHKA_9416_MONOMER or MetaCyc_GHKA_9418_MONOMER or MetaCyc_GHKA_9419_MONOMER or MetaCyc_GHKA_9420_MONOMER or MetaCyc_GHKA_9433_MONOMER or MetaCyc_GHKA_9536_MONOMER or MetaCyc_GHKA_9646_MONOMER or MetaCyc_GHKA_9689_MONOMER or MetaCyc_GHKA_9691_MONOMER or MetaCyc_GHKA_9728_MONOMER or MetaCyc_GHKA_9812_MONOMER or MetaCyc_GHKA_9840_MONOMER or MetaCyc_GHKA_9906_MONOMER or MetaCyc_GHKA_9910_MONOMER or MetaCyc_GHKA_9961_MONOMER or MetaCyc_GHKA_10067_MONOMER or MetaCyc_GHKA_10075_MONOMER or MetaCyc_GHKA_10076_MONOMER

919. MNXR49662_i, EC 3.2.1.4
   cellodextrin ⇌ cellulose + H2O  (intracellular)
   Genes: MetaCyc_GHKA_360_MONOMER or MetaCyc_GHKA_784_MONOMER or MetaCyc_GHKA_1306_MONOMER or MetaCyc_GHKA_1887_MONOMER or MetaCyc_GHKA_2079_MONOMER or MetaCyc_GHKA_2118_MONOMER or MetaCyc_GHKA_2523_MONOMER or MetaCyc_GHKA_2652_MONOMER or MetaCyc_GHKA_2702_MONOMER or MetaCyc_GHKA_2984_MONOMER or MetaCyc_GHKA_3563_MONOMER or MetaCyc_GHKA_5942_MONOMER or MetaCyc_GHKA_5943_MONOMER or MetaCyc_GHKA_6666_MONOMER or MetaCyc_GHKA_6780_MONOMER or MetaCyc_GHKA_6968_MONOMER or MetaCyc_GHKA_8475_MONOMER or MetaCyc_GHKA_8662_MONOMER or MetaCyc_GHKA_9178_MONOMER or MetaCyc_GHKA_9218_MONOMER or MetaCyc_GHKA_9281_MONOMER or MetaCyc_GHKA_9287_MONOMER or MetaCyc_GHKA_9468_MONOMER or MetaCyc_GHKA_9475_MONOMER or MetaCyc_GHKA_9708_MONOMER or MetaCyc_GHKA_9867_MONOMER or MetaCyc_GHKA_9962_MONOMER or MetaCyc_GHKA_10002_MONOMER or MetaCyc_GHKA_10005_MONOMER or MetaCyc_GHKA_10030_MONOMER or MetaCyc_GHKA_10039_MONOMER or MetaCyc_GHKA_10045_MONOMER or MetaCyc_GHKA_10049_MONOMER or MetaCyc_GHKA_10050_MONOMER or MetaCyc_GHKA_10057_MONOMER

920. MNXR62578_i, EC 3.2.1.-
   maltotetraose ⇌ cellulose + H2O  (intracellular)
   Genes: MetaCyc_GHKA_2118_MONOMER

921. MNXR63914_i, EC 3.2.1.-
   alpha-lactose ⇌ beta-(1->6)-galactobiose  (intracellular)
   Genes: MetaCyc_GHKA_246_MONOMER or MetaCyc_GHKA_1666_MONOMER or MetaCyc_GHKA_1883_MONOMER or MetaCyc_GHKA_2202_MONOMER or MetaCyc_GHKA_2289_MONOMER or MetaCyc_GHKA_2704_MONOMER or MetaCyc_GHKA_2705_MONOMER or MetaCyc_GHKA_3438_MONOMER or MetaCyc_GHKA_6490_MONOMER or MetaCyc_GHKA_8710_MONOMER or MetaCyc_GHKA_8719_MONOMER or MetaCyc_GHKA_9771_MONOMER or MetaCyc_GHKA_9875_MONOMER or MetaCyc_GHKA_10000_MONOMER or MetaCyc_GHKA_10003_MONOMER or MetaCyc_GHKA_10041_MONOMER or MetaCyc_GHKA_10056_MONOMER

922. MNXR20312_i
   a protein with oxidized disulfide bonds ⇌ a protein with reduced sulfide groups  (intracellular)
   Genes: MetaCyc_GHKA_7491_MONOMER

923. MNXR61726_i, EC 3.2.1.78
   H2O + mannan ⇌ mannotetraose  (intracellular)
   Genes: MetaCyc_GHKA_2931_MONOMER

924. MNXR49336_i, EC 5.2.1.8
   peptidylproline (ω = 180) ⇌ peptidylproline (ω = 0)  (intracellular)
   Genes: MetaCyc_GHKA_2391_MONOMER or MetaCyc_GHKA_5438_MONOMER

925. MNXR61727_i, EC 3.2.1.8
   H2O + a (1→4)-β-D-xylan ⇌ xylotetraose  (intracellular)
   Genes: MetaCyc_GHKA_3075_MONOMER or MetaCyc_GHKA_5653_MONOMER or MetaCyc_GHKA_7382_MONOMER or MetaCyc_GHKA_7383_MONOMER or MetaCyc_GHKA_8190_MONOMER or MetaCyc_GHKA_8628_MONOMER or MetaCyc_GHKA_8664_MONOMER or MetaCyc_GHKA_9220_MONOMER or MetaCyc_GHKA_9269_MONOMER or MetaCyc_GHKA_10021_MONOMER

926. MNXR61705_i, EC 3.2.1.37
   H2O + xylotetraose ⇌ beta-D-xylose  (intracellular)
   Genes: MetaCyc_GHKA_1869_MONOMER or MetaCyc_GHKA_7377_MONOMER or MetaCyc_GHKA_8427_MONOMER or MetaCyc_GHKA_9672_MONOMER